Redox cofactors in an organism or community that the file does not name
Subsystem of Model Exported from COBRA Toolbox (emilpaulitz/PCM), a genome-scale metabolic model of an organism or community that the file does not name. It holds 3 reactions and 2 genes.

1. Alternative NAD(P)H-ubiquinone oxidoreductase C1, EC 1.6.5.9
   NADH + H+, proton + Plastoquinone-9 -> NAD+ + Plastoquinol-9  (chloroplast)
   Genes: ATKyr_1_5G17450

2. Alternative NAD(P)H-ubiquinone oxidoreductase C1, EC 1.10.3.11
   O2, oxygen + 2 Plastoquinol-9 -> 2 H2O, water + 2 Plastoquinone-9  (chloroplast)
   Genes: ATKyr_1_4G29720

3. Alternative NAD(P)H-ubiquinone oxidoreductase C1, EC 1.6.5.9
   NADPH + H+, proton + Plastoquinone-9 -> NADP+ + Plastoquinol-9  (chloroplast)
   Genes: ATKyr_1_5G17450

Genes: ATKyr_1_5G17450, ATKyr_1_4G29720